BC03LN_64 (blhansen/GEM_method_review): Pyrimidine catabolism
Organism: an organism or community that the file does not name
3 reactions and 1 gene.
The model file names no subsystems; reactions are grouped by the subsystem or pathway that their identifiers have in BiGG, VMH, KEGG or MetaCyc, so a group may be only a fragment of its pathway.

- proton + NADH(2-) + thymine -> 5,6-dihydrothymine + NAD(1-) in the mitochondrion. 5,6-Dihydrothymine:NAD+ oxidoreductase Pyrimidine metabolism EC:1.3.1.1, no gene assigned.
- 5,6-dihydrothymine + NADP(3-) <-> proton + NADPH(4-) + thymine in the cytoplasm. dihydrothymin dehydrogenase (NADP) (EC 1.3.1.2), encoded by HGNC:3012.
- proton + NADH(2-) + thymine -> 5,6-dihydrothymine + NAD(1-) in the cytoplasm. 5,6-Dihydrothymine:NAD+ oxidoreductase Pyrimidine metabolism EC:1.3.1.1, no gene assigned.